One subsystem of AGORA2 Salmonella enterica subsp enterica serovar Agona str 49 E 09, a genome-scale metabolic model of Salmonella enterica subsp enterica serovar Agona str 49 E 09, version 2.01: 30 reactions and 54 genes.

1. 5-dehydro-D-gluconate reductase, EC 1.1.1.69
   5-Dehydro-D-gluconate + H+ + NADPH ⇌ D-gluconate + NADP+  (cytosol)
   Genes: (SA49_RS22375 or SA49_RS17165) or (WP_000125688.1 or WP_000998688.1)

2. D-Glucono-1,5-lactone lactonohydrolase, EC 3.1.1.17
   Gluconolactone + H2O ⇌ D-gluconate + H+  (cytosol)
   Genes: WP_000210991.1

3. Gluconate dehydratase, EC 4.2.1.39
   D-gluconate → 2-Dehydro-3-deoxy-D-gluconate + H2O  (cytosol)
   Genes: SA49_RS19405 or WP_001273722.1

4. gluconokinase, EC 2.7.1.12
   ATP + D-gluconate → 6-Phospho-D-gluconate + ADP + H+  (cytosol)
   Genes: (SA49_RS22385 or SA49_RS11435 or WP_000108340.1) or (SA49_RS22385 or SA49_RS11435 or WP_000108340.1)

5. 6-phosphogluconate dehydratase, EC 4.2.1.12
   6-Phospho-D-gluconate → 2-Dehydro-3-deoxy-D-gluconate 6-phosphate + H2O  (cytosol)
   Genes: 1265625.3.2564_2.peg

6. 2-dehydro-3-deoxy-phosphogluconate aldolase, EC 4.1.2.14
   2-Dehydro-3-deoxy-D-gluconate 6-phosphate → Glyceraldehyde 3-phosphate + Pyruvate  (cytosol)

7. Transaldolase, EC 2.2.1.2
   Glyceraldehyde 3-phosphate + Sedoheptulose 7-phosphate ⇌ D-Erythrose 4-phosphate + D-Fructose 6-phosphate  (cytosol)
   Genes: 1265625.3.3099_41.peg or 1265625.3.4343_41.peg

8. Sedoheptulose 1,7-bisphosphate D-glyceraldehyde-3-phosphate-lyase, EC 4.1.2.13
   Sedoheptulose 1,7-bisphosphate ⇌ Dihydroxyacetone phosphate + D-Erythrose 4-phosphate  (cytosol)
   Genes: SA49_RS12825 or SA49_RS08615

9. Transketolase, EC 2.2.1.1
   D-Erythrose 4-phosphate + D-xylulose 5-phosphate(2-) ⇌ D-Fructose 6-phosphate + Glyceraldehyde 3-phosphate  (cytosol)
   Genes: 1265625.3.1303_42.peg or 1265625.3.3100_42.peg or 1265625.3.599_44.peg or 1265625.3.600_43.peg

10. D-xylulose-5-phosphate:thiamin diphosphate glycolaldehydetransferase
   H+ + Thiamine diphosphate + D-xylulose 5-phosphate(2-) ⇌ alpha,beta-Dihydroxyethyl-ThDP + Glyceraldehyde 3-phosphate  (cytosol)
   Genes: WP_000006778.1

11. Transketolase, EC 2.2.1.1
   alpha-D-Ribose 5-phosphate + D-xylulose 5-phosphate(2-) ⇌ Glyceraldehyde 3-phosphate + Sedoheptulose 7-phosphate  (cytosol)
   Genes: 1265625.3.1303_42.peg or 1265625.3.3100_42.peg or 1265625.3.599_44.peg or 1265625.3.600_43.peg

12. ATPSedoheptulose 7-phosphate 1-phosphotransferase, EC 2.7.1.11
   ATP + Sedoheptulose 7-phosphate → ADP + H+ + Sedoheptulose 1,7-bisphosphate  (cytosol)
   Genes: SA49_RS23990

13. Phosphogluconate Dehydrogenase, EC 1.1.1.351, 1.1.1.44
   6-Phospho-D-gluconate + NADP+ → CO2 + NADPH + D-ribulose 5-phosphate(2-)  (cytosol)
   Genes: 1265625.3.423_18.peg

14. Ribulose 5-Phosphate 3-Epimerase, EC 5.1.3.1
   D-ribulose 5-phosphate(2-) ⇌ D-xylulose 5-phosphate(2-)  (cytosol)
   Genes: (WP_000816286.1 or SA49_RS27830 or SA49_RS24075) or (SA49_RS08890 or WP_001747576.1)

15. Ribose-5-Phosphate Isomerase, EC 5.3.1.6
   alpha-D-Ribose 5-phosphate ⇌ D-ribulose 5-phosphate(2-)  (cytosol)
   Genes: SA49_RS12800 or WP_000189741.1

16. Deoxyribokinase, EC 2.7.1.15
   ATP + 2-deoxy-D-ribose → 2-deoxy-D-ribose 5-phosphate(2-) + ADP + H+  (cytosol)
   Genes: WP_000350272.1 or SA49_RS26970 or WP_000844730.1 or SA49_RS19900 or WP_001520529.1

17. Deoxyribose-Phosphate Aldolase, EC 4.1.2.4
   2-deoxy-D-ribose 5-phosphate(2-) → Acetaldehyde + Glyceraldehyde 3-phosphate  (cytosol)

18. 2-Deoxy-D-Ribose 1-Phosphate 1, 5-Phosphomutase Ec:5.4.2.7
   2-Deoxy-D-ribose 1-phosphate ⇌ 2-deoxy-D-ribose 5-phosphate(2-)  (cytosol)
   Genes: (WP_000816454.1 or SA49_RS26265) or SA49_RS21660

19. glucose 6-phosphate dehydrogenase
   D-Glucose 6-phosphate + NADP+ → 6-phospho-D-glucono-1,5-lactone + H+ + NADPH  (cytosol)
   Genes: SA49_RS18425 or (WP_000240837.1 or WP_000301711.1)

20. 6-Phosphogluconolactonase, EC 3.1.1.31
   6-phospho-D-glucono-1,5-lactone + H2O → 6-Phospho-D-gluconate + H+  (cytosol)
   Genes: 1265625.3.4517_32.peg

21. Glucose dehydrogenase (ubiquinone-8 as acceptor), periplasmatic
   D-glucose [periplasm] + H2O [periplasm] + Ubiquinone-8 [cytosol] → D-gluconate [periplasm] + H+ [periplasm] + Ubiquinol-8 [cytosol]

22. ATP:Sedoheptulose 1-Phosphotransferase, EC 2.7.1.3
   Sedoheptulose + ATP ⇌ Sedoheptulose 1-phosphate + ADP + H+  (cytosol)
   Genes: SA49_RS23135

23. L-idonate 5-dehydrogenase, EC 1.1.1.264
   5-Dehydro-D-gluconate + H+ + NADH ⇌ L-Idonate + NAD+  (cytosol)
   Genes: (WP_001131634.1 or SA49_RS22380 or SA49_RS17175 or WP_000453362.1) or (WP_001131634.1 or SA49_RS17175 or SA49_RS22380 or WP_000453362.1)

24. L-indonate 5-dehydrogenase (NADP), EC 1.1.1.264
   5-Dehydro-D-gluconate + H+ + NADPH → L-Idonate + NADP+  (cytosol)
   Genes: (WP_001131634.1 or SA49_RS22380 or SA49_RS17175 or WP_000453362.1) or (SA49_RS17175 or SA49_RS22380 or WP_000453362.1 or WP_001131634.1)

25. Phosphopentomutase, EC 5.4.2.-, 5.4.2.2, 5.4.2.7
   alpha-D-Ribose 1-phosphate ⇌ alpha-D-Ribose 5-phosphate  (cytosol)
   Genes: (WP_000816454.1 or SA49_RS26265) or SA49_RS21660

26. Phosphoribosylpyrophosphate Synthetase, EC 2.7.6.1
   ATP + alpha-D-Ribose 5-phosphate ⇌ AMP + H+ + 5-Phospho-alpha-D-ribose 1-diphosphate  (cytosol)
   Genes: (WP_001518537.1 or SA49_RS17955) or WP_000226841.1

27. Ribokinase, EC 2.7.1.15
   ATP + D-ribose → ADP + H+ + alpha-D-Ribose 5-phosphate  (cytosol)
   Genes: WP_001520529.1 or SA49_RS19900 or WP_000350272.1 or SA49_RS26970 or WP_000844730.1

28. D-Ribulokinase, EC 2.7.1.47
   ATP + D-ribulose → ADP + H+ + D-ribulose 5-phosphate(2-)  (cytosol)
   Genes: (SA49_RS13700 or WP_000951827.1) or (WP_001182167.1 or SA49_RS08585)

29. L-ribulokinase (L-ribulose), EC 2.7.1.16
   ATP + L-Ribulose → ADP + H+ + L-Ribulose 5-phosphate  (cytosol)
   Genes: SA49_RS13700 or WP_000951827.1

30. Xylulokinase, EC 2.7.1.17
   ATP + D-xylulose → ADP + H+ + D-xylulose 5-phosphate(2-)  (cytosol)
   Genes: SA49_RS11995

Subsystem: Pentose phosphate pathway